Pathway: Nitrogen cycle - Pyrobaculum arsenaticum
KEGG pathway pas01310
Organism: Pyrobaculum arsenaticum (Prokaryotes > Archaea > Thermoproteota > Pyrobaculum)
Genes are placed on KEGG's reference pathway by orthology. The organism may not use every step.
Class: Pathway map

[Reactions]
  Nitric oxide => Nitrous oxide. 2 Nitric oxide + 2 Ferrocytochrome c + 2 H+ <=> Nitrous oxide + 2 Ferricytochrome c + H2O (R00294, EC 1.7.2.5). Catalysed by nitric oxide reductase subunit B: Pars_0502.
  Nitrate => Nitrite. Nitrite + Acceptor + H2O <=> Nitrate + Reduced acceptor (R00798, EC 1.7.99.-). Catalysed by nitrate reductase / nitrite oxidoreductase, alpha subunit: Pars_0499; nitrate reductase / nitrite oxidoreductase, beta subunit: Pars_0498.
  Nitrate => Nitrite. Nitrate + Hydroquinone <=> Nitrite + Quinone + H2O (R09497, EC 1.7.5.1). Catalysed by nitrate reductase / nitrite oxidoreductase, alpha subunit: Pars_0499; nitrate reductase / nitrite oxidoreductase, beta subunit: Pars_0498.
